Phosphonate and phosphinate metabolism in Haloarcula hispanica (strain ATCC 33960 / DSM 4426 / JCM 8911 / NBRC 102182 / NCIMB 2187 / VKM B-1755)
Subsystem of Path2Models BMID000000140911, a genome-scale metabolic model of Haloarcula hispanica (strain ATCC 33960 / DSM 4426 / JCM 8911 / NBRC 102182 / NCIMB 2187 / VKM B-1755). It holds 2 reactions and 2 genes.
The model assigns no subsystems; reactions are grouped by the KEGG pathway of their KEGG reaction, so a group may be only a fragment of its pathway. Arrows are two-way because the pipeline did not curate directions.

- 2 H(+) + diphosphate(3-) + alpha-D-ribose 1-methylphosphonate 5-phosphate ⇌ alpha-D-ribose 1-methylphosphonate 5-triphosphate + H2O in the intracellular. RXN0-6733.c (EC 3.6.1.63), encoded by HAH_RS19425 [HAH_5354]. KEGG R10186.
- kegg_C20440 + H2O ⇌ alpha-D-ribose 1,5-bisphosphate in the intracellular. alpha-D-Ribose-1,2-cyclic-phosphate-5-phosphate + H2O <=> D-Ribose 1,5-bisphosphate (EC 3.1.4.55), encoded by HAH_RS00485 [HAH_0101]. KEGG R10205.

Genes: HAH_RS19425, HAH_RS00485